AGORA2 Staphylococcus aureus subsp aureus CIG1213: Transport, extracellular (part 1 of 2)
Organism: Staphylococcus aureus subsp aureus CIG1213
185 reactions and 148 genes.

1. 2-Oxobutanoate transport via proton symport, reversible (2OBUTt2r)
   2-Oxobutanoate [extracellular space] + H+ [extracellular space] <=> 2-Oxobutanoate [cytosol] + H+ [cytosol]

2. Acetaldehyde Reversible Transport (ACALDt)
   Acetaldehyde [extracellular space] <=> Acetaldehyde [cytosol]

3. N-Acetyl-D-glucosamine transport via PEP:Pyr PTS (ACGApts), EC 2.7.1.69
   N-acetyl-D-glucosamine [extracellular space] + Phosphoenolpyruvate [cytosol] => N-acetyl-D-glucosamine 6-phosphate(2-) [cytosol] + Pyruvate [cytosol]
   Genes: unknown gene and DH37_RS12230 and (DH37_RS15390 or DH37_RS08305) and (DH37_RS15390 or DH37_RS08305)

4. N-acetylneuraminic acid uptake via ABC transporter (ACNAMabc)
   N-acetylneuraminate [extracellular space] + ATP [cytosol] + H2O [cytosol] => N-acetylneuraminate [cytosol] + ADP [cytosol] + H+ [cytosol] + phosphate [cytosol]

5. R acetoin diffusion (ACTNdiff)
   (R)-Acetoin [extracellular space] <=> (R)-Acetoin [cytosol]

6. acetate transporter (ACtr)
   Acetate [extracellular space] <=> Acetate [cytosol]

7. Adenosine Transport Cnt3 (ADNCNT3tc)
   Adenosine [extracellular space] + H+ [extracellular space] <=> Adenosine [cytosol] + H+ [cytosol]
   Genes: DH37_RS09620

8. 2-oxoglutarate reversible transport via symport (AKGt2r)
   2-Oxoglutarate [extracellular space] + H+ [extracellular space] <=> 2-Oxoglutarate [cytosol] + H+ [cytosol]
   Genes: DH37_RS06955

9. L-alanyl-L-aspartate transport via ABC system (ALAASPabc)
   L-alanyl-L-aspartate [extracellular space] + ATP [cytosol] + H2O [cytosol] => ADP [cytosol] + L-alanyl-L-aspartate [cytosol] + H+ [cytosol] + phosphate [cytosol]
   Genes: (DH37_RS11800 or DH37_RS11780) or (DH37_RS11810 or DH37_RS11770) or (DH37_RS11795 or DH37_RS11775) or DH37_RS05855 or (DH37_RS11785 or DH37_RS08165 or DH37_RS11790)

10. L-alanyl-L-glutamine transport via ABC system (ALAGLNabc)
   L-alanyl-L-glutamine [extracellular space] + ATP [cytosol] + H2O [cytosol] => ADP [cytosol] + L-alanyl-L-glutamine [cytosol] + H+ [cytosol] + phosphate [cytosol]
   Genes: (DH37_RS11780 or DH37_RS11800) or (DH37_RS11810 or DH37_RS11770) or (DH37_RS11775 or DH37_RS11795) or DH37_RS05855 or (DH37_RS11790 or DH37_RS11785 or DH37_RS08165)

11. L-alanyl-L-glutamate transport via ABC system (ALAGLUabc)
   L-alanyl-L-glutamate [extracellular space] + ATP [cytosol] + H2O [cytosol] => ADP [cytosol] + L-alanyl-L-glutamate [cytosol] + H+ [cytosol] + phosphate [cytosol]
   Genes: (DH37_RS11800 or DH37_RS11780) or (DH37_RS11770 or DH37_RS11810) or (DH37_RS11795 or DH37_RS11775) or DH37_RS05855 or (DH37_RS11790 or DH37_RS08165 or DH37_RS11785)

12. L-alanylglycine transport via ABC system (ALAGLYabc)
   L-alanylglycine [extracellular space] + ATP [cytosol] + H2O [cytosol] => ADP [cytosol] + L-alanylglycine [cytosol] + H+ [cytosol] + phosphate [cytosol]
   Genes: (DH37_RS11800 or DH37_RS11780) or (DH37_RS11810 or DH37_RS11770) or (DH37_RS11775 or DH37_RS11795) or DH37_RS05855 or (DH37_RS11790 or DH37_RS08165 or DH37_RS11785)

13. L-alanyl-L-histidine transport via ABC system (ALAHISabc)
   L-alanyl-L-histidine [extracellular space] + ATP [cytosol] + H2O [cytosol] => ADP [cytosol] + L-alanyl-L-histidine [cytosol] + H+ [cytosol] + phosphate [cytosol]
   Genes: (DH37_RS11800 or DH37_RS11780) or (DH37_RS11770 or DH37_RS11810) or (DH37_RS11775 or DH37_RS11795) or DH37_RS05855 or (DH37_RS11785 or DH37_RS08165 or DH37_RS11790)

14. L-alanyl-L-leucine transport via ABC system (ALALEUabc)
   L-alanyl-L-leucine [extracellular space] + ATP [cytosol] + H2O [cytosol] => ADP [cytosol] + L-alanyl-L-leucine [cytosol] + H+ [cytosol] + phosphate [cytosol]
   Genes: (DH37_RS11800 or DH37_RS11780) or (DH37_RS11810 or DH37_RS11770) or (DH37_RS11795 or DH37_RS11775) or DH37_RS05855 or (DH37_RS08165 or DH37_RS11785 or DH37_RS11790)

15. Transport of Alanine via Pat4 (ALAPAT4te)
   L-alanine [extracellular space] <=> L-alanine [cytosol]
   Genes: 931446.3.268.peg or 931446.3.2195.peg

16. L-alanyl-L-threonine transport via ABC system (ALATHRabc)
   L-alanyl-L-threonine [extracellular space] + ATP [cytosol] + H2O [cytosol] => ADP [cytosol] + L-alanyl-L-threonine [cytosol] + H+ [cytosol] + phosphate [cytosol]
   Genes: (DH37_RS11800 or DH37_RS11780) or (DH37_RS11770 or DH37_RS11810) or (DH37_RS11775 or DH37_RS11795) or DH37_RS05855 or (DH37_RS08165 or DH37_RS11785 or DH37_RS11790)

17. L-alanine transport in via proton symport (ALAt2)
   L-alanine [extracellular space] + H+ [extracellular space] => L-alanine [cytosol] + H+ [cytosol]
   Genes: DH37_RS13580

18. Alanine-Sodium Symporter (ALAt4)
   L-alanine [extracellular space] + Sodium [extracellular space] => L-alanine [cytosol] + Sodium [cytosol]
   Genes: DH37_RS11895

19. arbutin transport via PEP:Pyr PTS (ARBTpts)
   Arbutin [extracellular space] + Phosphoenolpyruvate [cytosol] => Arbutin 6-phosphate [cytosol] + Pyruvate [cytosol]
   Genes: unknown genes and DH37_RS12230 and unknown gene

20. L-arabinose transport via ABC system (ARBabc), EC 3.6.3.17
   L-arabinose [extracellular space] + ATP [cytosol] + H2O [cytosol] => ADP [cytosol] + L-arabinose [cytosol] + H+ [cytosol] + phosphate [cytosol]
   Genes: DH37_RS08050

21. L-arginine transport via ABC system (ARGabc), EC 3.6.3.21
   L-arginine [extracellular space] + ATP [cytosol] + H2O [cytosol] => ADP [cytosol] + L-arginine [cytosol] + H+ [cytosol] + phosphate [cytosol]
   Genes: 931446.3.2351_30.peg

22. Y+Lat2 Utilized Transport (r1667)
   L-arginine [extracellular space] + Ornithine [cytosol] <=> L-arginine [cytosol] + Ornithine [extracellular space]
   Genes: 931446.3.1664.peg or 931446.3.458.peg or 931446.3.609.peg

23. arsenobetaine transport in via ABC system (ARSENBabc)
   Arsenobetaine [extracellular space] + ATP [cytosol] + H2O [cytosol] => ADP [cytosol] + Arsenobetaine [cytosol] + H+ [cytosol] + phosphate [cytosol]
   Genes: unknown genes and DH37_RS10600

24. arsenobetaine transport in via proton symport (ARSENBt2)
   Arsenobetaine [extracellular space] + H+ [extracellular space] <=> Arsenobetaine [cytosol] + H+ [cytosol]
   Genes: DH37_RS17710 or DH37_RS13545

25. arsenite transport via diffusion (ASO3t)
   arsenite [extracellular space] <=> arsenite [cytosol]
   Genes: DH37_RS15615

26. Arsenate transport via permease (ASO4t)
   arsenate [extracellular space] <=> arsenate [cytosol]
   Genes: DH37_RS15615

27. L-aspartate reversible transport via proton symport (ASPt2r)
   L-aspartate [extracellular space] + H+ [extracellular space] <=> L-aspartate [cytosol] + H+ [cytosol]
   Genes: DH37_RS05445

28. Biotin transport via ABC system (BTNabc)
   ATP [cytosol] + Biotin [extracellular space] + H2O [cytosol] => ADP [cytosol] + Biotin [cytosol] + H+ [cytosol] + phosphate [cytosol]

29. Benzamide transport via proton symport (BZAMt2r)
   Benzamide [extracellular space] + H+ [extracellular space] <=> Benzamide [cytosol] + H+ [cytosol]

30. beta-glucuronidase reaction product export Benzoate (BZte)
   benzoate [cytosol] => benzoate [extracellular space]

31. Calcium transport via proton antiport, irreversible (CAt4i)
   calcium(2+) [extracellular space] + H+ [cytosol] => calcium(2+) [cytosol] + H+ [extracellular space]

32. cadmium transport out via ABC system (CD2abc1), EC 3.6.3.3, 3.6.3.46
   ATP [cytosol] + Cadmium [cytosol] + H2O [cytosol] => ADP [cytosol] + Cadmium [extracellular space] + H+ [cytosol] + phosphate [cytosol]
   Genes: DH37_RS06275

33. L-cysteinylglycine transport via ABC system (CGLYabc)
   ATP [cytosol] + L-cysteinylglycine [extracellular space] + H2O [cytosol] => ADP [cytosol] + L-cysteinylglycine [cytosol] + H+ [cytosol] + phosphate [cytosol]
   Genes: (DH37_RS11800 or DH37_RS11780) or (DH37_RS11770 or DH37_RS11810) or (DH37_RS11775 or DH37_RS11795) or DH37_RS05855 or (DH37_RS11790 or DH37_RS11785 or DH37_RS08165)

34. choline transport via ABC system (CHLabc)
   ATP [cytosol] + Choline [extracellular space] + H2O [cytosol] => ADP [cytosol] + Choline [cytosol] + H+ [cytosol] + phosphate [cytosol]
   Genes: (DH37_RS05755 and DH37_RS05750 and DH37_RS05760 and DH37_RS05765) or DH37_RS10605

35. choline transport via proton symport, reversible (CHLt2r)
   Choline [extracellular space] + H+ [extracellular space] <=> Choline [cytosol] + H+ [cytosol]
   Genes: DH37_RS06565

36. Choline ABC transport (CHOLabc)
   ATP [cytosol] + Choline sulfate [extracellular space] + H2O [cytosol] => ADP [cytosol] + Choline sulfate [cytosol] + H+ [cytosol] + phosphate [cytosol]
   Genes: DH37_RS05765 and DH37_RS05750 and DH37_RS05755 and DH37_RS05760

37. CO2 Transporter via Diffusion (CO2t)
   CO2 [extracellular space] <=> CO2 [cytosol]

38. cobalt transport in/out via permease (no H+) (COBALTt5)
   Co2+ [cytosol] <=> Co2+ [extracellular space]
   Genes: DH37_RS05415 or DH37_RS05260

39. L-carnitine transport via ABC system (CRNabc)
   ATP [cytosol] + L-Carnitine [extracellular space] + H2O [cytosol] => ADP [cytosol] + L-Carnitine [cytosol] + H+ [cytosol] + phosphate [cytosol]
   Genes: DH37_RS05750 and DH37_RS05755 and DH37_RS05760 and DH37_RS05765

40. Crotono-betaine ABC transport (CTBTabc)
   ATP [cytosol] + crotonobetaine [extracellular space] + H2O [cytosol] => ADP [cytosol] + crotonobetaine [cytosol] + H+ [cytosol] + phosphate [cytosol]
   Genes: unknown gene and DH37_RS10600 and unknown gene

41. L-cysteine transport via ABC system (CYSabc), EC 3.6.3.21
   ATP [cytosol] + L-cysteine [extracellular space] + H2O [cytosol] => ADP [cytosol] + L-cysteine [cytosol] + H+ [cytosol] + phosphate [cytosol]
   Genes: DH37_RS05595

42. cytidine transport in via proton symport (CYTDt2)
   Cytidine [extracellular space] + H+ [extracellular space] => Cytidine [cytosol] + H+ [cytosol]
   Genes: DH37_RS09620

43. Cytidine Transport in via Sodium Symport (CYTDt4)
   Cytidine [extracellular space] + Sodium [extracellular space] => Cytidine [cytosol] + Sodium [cytosol]
   Genes: DH37_RS08540

44. diacetyl transport out via proton antiport (DACTt3)
   Diacetyl [cytosol] + H+ [extracellular space] => Diacetyl [extracellular space] + H+ [cytosol]

45. deoxyadenosine transport in via proton symport reversible (DADNt2r)
   2-deoxyadenosine [extracellular space] + H+ [extracellular space] <=> 2-deoxyadenosine [cytosol] + H+ [cytosol]
   Genes: DH37_RS09620 and unknown gene

46. D-Alanine Transport via Proton Symport (DALAt2r)
   D-alanine [extracellular space] + H+ [extracellular space] <=> D-alanine [cytosol] + H+ [cytosol]
   Genes: (DH37_RS15240 or DH37_RS05710) or DH37_RS13580 or (unknown gene and (DH37_RS15240 or DH37_RS05710))

47. deoxycytidine transport in via proton symport reversible (DCYTt2r)
   Deoxycytidine [extracellular space] + H+ [extracellular space] <=> Deoxycytidine [cytosol] + H+ [cytosol]
   Genes: DH37_RS09620

48. Gemcitabine (2,2-difluorodeoxycytidine) Purine nucleoside ABC transporter (DFDCYTDabc)
   ATP [cytosol] + Gemcitabine [extracellular space] + H2O [cytosol] => ADP [cytosol] + Gemcitabine [cytosol] + H+ [cytosol] + phosphate [cytosol]

49. 2,2-Difluorodeoxyuridine export (DFDURIte)
   2,2-Difluorodeoxyuridine [cytosol] => 2,2-Difluorodeoxyuridine [extracellular space]

50. deoxyguanosine transport in via proton symport (DGSNt2)
   Deoxyguanosine [extracellular space] + H+ [extracellular space] => Deoxyguanosine [cytosol] + H+ [cytosol]
   Genes: DH37_RS09620

51. deoxyinosine transport in via proton symport (DINSt2)
   Deoxyinosine [extracellular space] + H+ [extracellular space] => Deoxyinosine [cytosol] + H+ [cytosol]
   Genes: DH37_RS09620

52. Deoxyribose transport via ABC system (DRIBabc)
   ATP [cytosol] + 2-deoxy-D-ribose [extracellular space] + H2O [cytosol] => ADP [cytosol] + 2-deoxy-D-ribose [cytosol] + H+ [cytosol] + phosphate [cytosol]
   Genes: unknown gene and DH37_RS08325 and unknown genes

53. d_Serine transport via proton symport (DSERt2r)
   H+ [extracellular space] + D-serine [extracellular space] <=> H+ [cytosol] + D-serine [cytosol]
   Genes: DH37_RS15240 or DH37_RS05710

54. deoxyuridine transport in via proton symport (DURIt2)
   Deoxyuridine [extracellular space] + H+ [extracellular space] => Deoxyuridine [cytosol] + H+ [cytosol]
   Genes: DH37_RS09620

55. D-Lactate Transport via Proton Symport (D_LACt2)
   H+ [extracellular space] + D-lactate [extracellular space] <=> H+ [cytosol] + D-lactate [cytosol]

56. ethanol reversible transport via proton symport (ETOHt2r)
   Ethanol [extracellular space] + H+ [extracellular space] <=> Ethanol [cytosol] + H+ [cytosol]

57. Fucose 1-phosphate transport via phosphate antiport (F1PPt)
   L-Fucose 1-phosphate [extracellular space] + 2 phosphate [cytosol] <=> L-Fucose 1-phosphate [cytosol] + 2 phosphate [extracellular space]
   Genes: DH37_RS08090

58. iron (II) transport via ABC system (FE2abc)
   ATP [cytosol] + Fe2+ [extracellular space] + H2O [cytosol] => ADP [cytosol] + Fe2+ [cytosol] + H+ [cytosol] + phosphate [cytosol]
   Genes: DH37_RS06405 or DH37_RS06235

59. iron (III) transport via ABC system (FE3abc), EC 3.6.3.30
   ATP [cytosol] + Fe3+ [extracellular space] + H2O [cytosol] => ADP [cytosol] + Fe3+ [cytosol] + H+ [cytosol] + phosphate [cytosol]

60. iron III transport (FE3t4)
   Fe3+ [extracellular space] => Fe3+ [cytosol]
   Genes: DH37_RS08690 and DH37_RS08695

61. Ferrichrome transport via ABC module (FECRMabc)
   ATP [cytosol] + Ferrichrome [extracellular space] + H2O [cytosol] => ADP [cytosol] + Ferrichrome [cytosol] + H+ [cytosol] + phosphate [cytosol]
   Genes: ((DH37_RS10655 or DH37_RS10660) and DH37_RS10665 and DH37_RS10670) or unknown genes and DH37_RS10245) or (DH37_RS17660 and DH37_RS17665) or (DH37_RS17670 or DH37_RS07590 or DH37_RS12005)

62. iron (III) dicitrate transport via ABC system (FEDCabc)
   ATP [cytosol] + 2 Citrate [extracellular space] + Fe3+ [extracellular space] + H2O [cytosol] => ADP [cytosol] + 2 Citrate [cytosol] + Fe3+ [cytosol] + H+ [cytosol] + phosphate [cytosol]
   Genes: DH37_RS10060

63. Folate Transport by ABCa11 (FOLABCCte)
   ATP [cytosol] + Folate [cytosol] + H2O [cytosol] => ADP [cytosol] + Folate [extracellular space] + H+ [cytosol] + phosphate [cytosol]
   Genes: 931446.3.2706_27.peg or 931446.3.2707_27.peg

64. formate transport in via proton symport (FORt2r)
   Formate [extracellular space] + H+ [extracellular space] <=> Formate [cytosol] + H+ [cytosol]
   Genes: DH37_RS05540 or DH37_RS08500

65. D-fructose transport via PEP:Pyr PTS (FRUpts)
   D-Fructose [extracellular space] + Phosphoenolpyruvate [cytosol] => D-Fructose 1-phosphate [cytosol] + Pyruvate [cytosol]
   Genes: DH37_RS12230 and unknown gene and DH37_RS10495 and DH37_RS10495 and DH37_RS10495

66. Glucose-6-phosphate transport via phosphate antiport (G6Pt6_2)
   D-Glucose 6-phosphate [extracellular space] + 2 phosphate [cytosol] => D-Glucose 6-phosphate [cytosol] + 2 phosphate [extracellular space]
   Genes: DH37_RS08090

67. Galactitol transport via PEP:Pyr PTS (GALTpts)
   galactitol [extracellular space] + Phosphoenolpyruvate [cytosol] => Galactitol 1-phosphate [cytosol] + Pyruvate [cytosol]
   Genes: DH37_RS08215 and DH37_RS08210 and DH37_RS12230 and unknown gene and DH37_RS08205

68. D-galactose transport via ABC system (GALabc), EC 3.6.3.17
   ATP [cytosol] + D-Galactose [extracellular space] + H2O [cytosol] => ADP [cytosol] + D-Galactose [cytosol] + H+ [cytosol] + phosphate [cytosol]

69. D-glucosamine transport via PEP:Pyr PTS (GAMpts)
   D-Glucosamine [extracellular space] + Phosphoenolpyruvate [cytosol] => D-Glucosamine 6-phosphate [cytosol] + Pyruvate [cytosol]
   Genes: unknown gene and DH37_RS12230

70. gbbtn[c] ABC transport (GBBTNabc)
   ATP [cytosol] + gamma-butyrobetaine [extracellular space] + H2O [cytosol] => ADP [cytosol] + gamma-butyrobetaine [cytosol] + H+ [cytosol] + phosphate [cytosol]
   Genes: unknown genes and DH37_RS10600

71. D-gluconate transport via proton symport, reversible (GLCNt2r)
   D-gluconate [extracellular space] + H+ [extracellular space] <=> D-gluconate [cytosol] + H+ [cytosol]
   Genes: DH37_RS06015

72. D-glucose transport via ABC system (GLCabc), EC 3.6.3.17
   ATP [cytosol] + D-glucose [extracellular space] + H2O [cytosol] => ADP [cytosol] + D-glucose [cytosol] + H+ [cytosol] + phosphate [cytosol]
   Genes: DH37_RS08050

73. D-glucose transport via PEP:Pyr PTS (GLCpts)
   D-glucose [extracellular space] + Phosphoenolpyruvate [cytosol] => D-Glucose 6-phosphate [cytosol] + Pyruvate [cytosol]
   Genes: ((DH37_RS07945 or DH37_RS06175) and (DH37_RS07945 or DH37_RS06175 or DH37_RS13900) and (DH37_RS07945 or DH37_RS06175)) or (DH37_RS12230 and unknown gene and (DH37_RS07945 or DH37_RS06175) and (DH37_RS13900 or DH37_RS06175 or DH37_RS07945) and (DH37_RS06175 or DH37_RS07945)) or (DH37_RS08190 and DH37_RS08190)

74. L-glutamine transport via ABC system (GLNabc), EC 3.6.3.21
   ATP [cytosol] + L-glutamine [extracellular space] + H2O [cytosol] => ADP [cytosol] + L-glutamine [cytosol] + H+ [cytosol] + phosphate [cytosol]
   Genes: 931446.3.2350_24.peg

75. L-glutamate transport via ABC system (GLUabc), EC 3.6.3.21
   ATP [cytosol] + L-glutamate [extracellular space] + H2O [cytosol] => ADP [cytosol] + L-glutamate [cytosol] + H+ [cytosol] + phosphate [cytosol]
   Genes: DH37_RS16035

76. L-glutamate transport via proton symport, reversible (GLUt2r)
   L-glutamate [extracellular space] + H+ [extracellular space] <=> L-glutamate [cytosol] + H+ [cytosol]
   Genes: DH37_RS05445

77. Glycyl-L-asparagine transport via ABC system (GLYASNabc)
   ATP [cytosol] + Glycyl-L-asparagine [extracellular space] + H2O [cytosol] => ADP [cytosol] + Glycyl-L-asparagine [cytosol] + H+ [cytosol] + phosphate [cytosol]
   Genes: (DH37_RS11780 or DH37_RS11800) or (DH37_RS11810 or DH37_RS11770) or (DH37_RS11795 or DH37_RS11775) or DH37_RS05855 or (DH37_RS08165 or DH37_RS11785 or DH37_RS11790)

78. Glycyl-L-aspartate transport via ABC system (GLYASPabc)
   ATP [cytosol] + Glycyl-L-aspartate [extracellular space] + H2O [cytosol] => ADP [cytosol] + Glycyl-L-aspartate [cytosol] + H+ [cytosol] + phosphate [cytosol]
   Genes: (DH37_RS11800 or DH37_RS11780) or (DH37_RS11770 or DH37_RS11810) or (DH37_RS11795 or DH37_RS11775) or DH37_RS05855 or (DH37_RS08165 or DH37_RS11785 or DH37_RS11790)

79. Glycine betaine transport via ABC system (GLYBabc)
   ATP [cytosol] + glycine betaine [extracellular space] + H2O [cytosol] => ADP [cytosol] + glycine betaine [cytosol] + H+ [cytosol] + phosphate [cytosol]
   Genes: (unknown gene and DH37_RS10600 and unknown gene) or DH37_RS10600

80. Glycine betaine transport via proton symport, reversible (GLYBt2r)
   glycine betaine [extracellular space] + H+ [extracellular space] <=> glycine betaine [cytosol] + H+ [cytosol]
   Genes: DH37_RS13545 or DH37_RS17710

81. glycerol-3-phosphate transport in via proton symport irreversible (GLYC3Pti)
   Glycerol 3-phosphate [extracellular space] + H+ [extracellular space] => Glycerol 3-phosphate [cytosol] + H+ [cytosol]
   Genes: DH37_RS08655

82. Gly-Cys ABC transporter (GLYCYSabc)
   ATP [cytosol] + Gly-Cys [extracellular space] + H2O [cytosol] => ADP [cytosol] + Gly-Cys [cytosol] + H+ [cytosol] + phosphate [cytosol]
   Genes: (DH37_RS11800 or DH37_RS11780) or (DH37_RS11810 or DH37_RS11770) or (DH37_RS11775 or DH37_RS11795) or DH37_RS05855 or (DH37_RS11790 or DH37_RS11785 or DH37_RS08165)

83. Glycerol Transport via Channel (GLYCt)
   Glycerol [cytosol] <=> Glycerol [extracellular space]
   Genes: DH37_RS13300

84. Glycyl-L-glutamine transport via ABC system (GLYGLNabc)
   ATP [cytosol] + Glycyl-L-glutamine [extracellular space] + H2O [cytosol] => ADP [cytosol] + Glycyl-L-glutamine [cytosol] + H+ [cytosol] + phosphate [cytosol]
   Genes: (DH37_RS11780 or DH37_RS11800) or (DH37_RS11810 or DH37_RS11770) or (DH37_RS11775 or DH37_RS11795) or DH37_RS05855 or (DH37_RS11790 or DH37_RS08165 or DH37_RS11785)

85. Glycyl-L-glutamate transport via ABC system (GLYGLUabc)
   ATP [cytosol] + Glycyl-L-glutamate [extracellular space] + H2O [cytosol] => ADP [cytosol] + Glycyl-L-glutamate [cytosol] + H+ [cytosol] + phosphate [cytosol]
   Genes: (DH37_RS11780 or DH37_RS11800) or (DH37_RS11810 or DH37_RS11770) or (DH37_RS11775 or DH37_RS11795) or DH37_RS05855 or (DH37_RS11790 or DH37_RS08165 or DH37_RS11785)

86. Transport of Glycylleucine by the Apical Pept1 Amino Acid Transporters (GLYLEUPEPT1tc)
   Glycylleucine [extracellular space] + H+ [extracellular space] => Glycylleucine [cytosol] + H+ [cytosol]
   Genes: (DH37_RS11800 or DH37_RS11780) or (DH37_RS11810 or DH37_RS11770) or (DH37_RS11775 or DH37_RS11795) or DH37_RS05855 or (DH37_RS11790 or DH37_RS11785 or DH37_RS08165)

87. Glycyl-L-methionine transport via ABC system (GLYMETabc)
   ATP [cytosol] + Glycyl-L-methionine [extracellular space] + H2O [cytosol] => ADP [cytosol] + Glycyl-L-methionine [cytosol] + H+ [cytosol] + phosphate [cytosol]
   Genes: (DH37_RS11780 or DH37_RS11800) or (DH37_RS11770 or DH37_RS11810) or (DH37_RS11795 or DH37_RS11775) or DH37_RS05855 or (DH37_RS08165 or DH37_RS11785 or DH37_RS11790)